One subsystem of Path2Models BMID000000140903, a genome-scale metabolic model of Desulfotomaculum ruminis (strain ATCC 23193 / DSM 2154 / NCIB 8452 / DL): 2 reactions and 1 gene.
The model assigns no subsystems; reactions are grouped by the KEGG pathway of their KEGG reaction, so a group may be only a fragment of its pathway. Arrows are two-way because the pipeline did not curate directions.

- H2O + 4-nitrophenyl phosphate <=> H(+) + 4-nitrophenolate + phosphate in the intracellular. 4-Nitrophenyl phosphate phosphohydrolase (EC 3.1.3.1, 3.1.3.2, 3.1.3.41), encoded by Desru_0432.
- H2O + crotonoyl-CoA(4-) <=> (S)-3-hydroxybutanoyl-CoA(4-) in the intracellular. (S)-3-Hydroxybutanoyl-CoA hydro-lyase (EC 4.2.1.-, 4.2.1.116, 4.2.1.17, 4.2.1.55), no gene assigned.

Subsystem: Aminobenzoate degradation